Fatty Acid Degradation in an organism or community that the file does not name
Subsystem of mit1002_rast_omegga.mdl.all_sequential_gf_bio1 (wosnat/alteromonas_curation_feb2025), a genome-scale metabolic model of an organism or community that the file does not name. It holds 12 reactions and 9 genes.
The model file names no subsystems; reactions are grouped by the subsystem or pathway that their identifiers have in BiGG, VMH, KEGG or MetaCyc, so a group may be only a fragment of its pathway.

reaction | equation | compartment | EC | gene rule | PMID
Octanoyl-CoA:oxygen 2-oxidoreductase | FAD + H+ + Octanoyl-CoA <=> FADH2 + (2E)-Octenoyl-CoA | cytosol | 1.3.3.6, 1.3.99.-, 1.3.99.13, 1.3.99.3 | (2784_gene and 1683_gene and 2818_gene) or 2137_gene | -
(S)-3-Hydroxybutanoyl-CoA:NAD+ oxidoreductase | NAD + (S)-3-Hydroxybutyryl-CoA <=> NADH + H+ + Acetoacetyl-CoA | cytosol | 1.1.1.211, 1.1.1.35 | (1248_gene and 1681_gene) or (1248_gene and 1681_gene) | -
Acetyl-CoA:acetyl-CoA C-acetyltransferase | 2 Acetyl-CoA <=> CoA + Acetoacetyl-CoA | cytosol | 2.3.1.9 | 1607_gene or (1682_gene and 1247_gene) or 1682_gene | -
Lauroyl-CoA:(acceptor) 2,3-oxidoreductase | FAD + H+ + Lauroyl-CoA <=> FADH2 + (2E)-Dodecenoyl-CoA | cytosol | 1.3.3.6, 1.3.99.-, 1.3.99.13, 1.3.99.3 | 2784_gene and 1683_gene and 2818_gene | -
Decanoyl-CoA:(acceptor) 2,3-oxidoreductase | FAD + H+ + Decanoyl-CoA <=> FADH2 + (2E)-Decenoyl-CoA | cytosol | 1.3.3.6, 1.3.99.-, 1.3.99.13, 1.3.99.3 | (2784_gene and 1683_gene and 2818_gene) or 2137_gene | -
Glutaryl-CoA:(acceptor) 2,3-oxidoreductase (decarboxylating) | FAD + H+ + Glutaryl-CoA => CO2 + Crotonyl-CoA + FADH2 | cytosol | 1.3.99.7 | 2784_gene and 1683_gene and 2818_gene | -
Butanoyl-CoA:oxygen 2-oxidoreductase | Crotonyl-CoA + FADH2 => FAD + H+ + Butyryl-CoA | cytosol | 1.3.3.6, 1.3.8.1, 1.3.99.2, 1.3.99.-, 1.3.99.3 | 2784_gene and 1683_gene and 2818_gene | -
Tetradecanoyl-CoA:(acceptor) 2,3-oxidoreductase | FAD + H+ + Myristoyl-CoA <=> FADH2 + (2E)-Tetradecenoyl-CoA | cytosol | 1.3.3.6, 1.3.99.-, 1.3.99.13, 1.3.99.3 | (2784_gene and 1683_gene and 2818_gene) or 2137_gene | -
(S)-3-Hydroxybutanoyl-CoA 3-epimerase | (S)-3-Hydroxybutyryl-CoA <=> (R)-3-Hydroxybutanoyl-CoA | cytosol | 5.1.2.3 | 1248_gene and 1681_gene | -
Palmitoyl-CoA:oxygen 2-oxidoreductase | FAD + H+ + Palmitoyl-CoA <=> FADH2 + (2E)-Hexadecenoyl-CoA | cytosol | 1.3.8.9, 1.3.3.6, 1.3.99.13, 1.3.99.-, 1.3.99.3 | (2784_gene and 1683_gene and 2818_gene) or 2137_gene | -
Hexanoyl-CoA:(acceptor) 2,3-oxidoreductase | FAD + H+ + Hexanoyl-CoA <=> FADH2 + (2E)-Hexenoyl-CoA | cytosol | 1.3.3.6, 1.3.8.1, 1.3.99.13, 1.3.99.-, 1.3.99.3 | (2784_gene and 1683_gene and 2818_gene) or 2137_gene | -
(S)-3-Hydroxybutanoyl-CoA hydro-lyase | (S)-3-Hydroxybutyryl-CoA => H2O + Crotonyl-CoA | cytosol | 4.2.1.17, 4.2.1.55, 4.2.1.- | 1248_gene and 1681_gene | -